One subsystem of AGORA 1.03 Yokenella regensburgei ATCC 43003, a genome-scale metabolic model of Yokenella regensburgei ATCC 43003: 15 reactions and 11 genes.

1. Cytosine Deaminase, EC 3.5.4.1
   cytosine + Water + proton → Ammonium + uracil  (cytosol)
   Genes: g.23117.CDS.1191 or g.23117.CDS.499

2. Pyrimidine-Nucleoside Phosphorylase (Uracil), EC 2.4.2.2, 2.4.2.3
   hydrogenphosphate + Uridine ⇌ alpha-D-Ribose 1-phosphate + uracil  (cytosol)
   Genes: g.23117.CDS.777

3. dCTP aminohydrolase (dUMP-forming)
   dCTP + 2 Water → dUMP + Ammonium + Diphosphate  (cytosol)
   Genes: g.23117.CDS.3952

4. 5-Nucleotidase (dUMP), EC 3.1.3.5, 3.1.3.89
   dUMP + Water → Deoxyuridine + hydrogenphosphate  (cytosol)
   Genes: g.23117.CDS.2450 or g.23117.CDS.1065

5. Dihydropyrimidinase (5, 6-Dihydrouracil), EC 3.5.2.2
   5,6-dihydrouracil + Water → N-carbamoyl-beta-alaninate + proton  (cytosol)
   Genes: g.23117.CDS.855

6. Dihydropyrimidinase (Dihydrothymine), EC 3.5.2.2
   5,6-dihydrothymine + Water → 3-Ureidoisobutyrate + proton  (cytosol)
   Genes: g.23117.CDS.855

7. DUTP Diphosphatase, EC 3.6.1.-, 3.6.1.23, 3.6.1.9
   dUTP + Water → dUMP + proton + Diphosphate  (cytosol)
   Genes: g.23117.CDS.1671 or g.23117.CDS.1696

8. 5-Methylcytosine aminohydrolase
   5-Methylcytosine + Water + proton → Ammonium + Thymine  (cytosol)
   Genes: g.23117.CDS.499 or g.23117.CDS.1191

9. Thymidine Phosphorylase, EC 2.4.2.2, 2.4.2.4
   hydrogenphosphate + Thymidine ⇌ 2-Deoxy-D-ribose 1-phosphate + Thymine  (cytosol)
   Genes: g.23117.CDS.72

10. 5-Nucleotidase (UMP), EC 3.1.3.5
   Water + UMP → hydrogenphosphate + Uridine  (cytosol)
   Genes: g.23117.CDS.2450

11. 5-Nucleotidase (dCMP), EC 3.1.3.5, 3.1.3.89
   dCMP + Water → Deoxycytidine + hydrogenphosphate  (cytosol)
   Genes: g.23117.CDS.2450

12. Deoxycytidine Deaminase, EC 3.5.4.5
   Deoxycytidine + Water + proton → Deoxyuridine + Ammonium  (cytosol)
   Genes: g.23117.CDS.3952 or g.23117.CDS.1964

13. 5-Nucleotidase (CMP), EC 3.1.3.5, 3.1.3.91
   CMP + Water → Cytidine + hydrogenphosphate  (cytosol)
   Genes: g.23117.CDS.2450

14. Cytidine Deaminase, EC 3.5.4.5
   Cytidine + Water + proton → Ammonium + Uridine  (cytosol)
   Genes: g.23117.CDS.3952 or g.23117.CDS.1964

15. 5-Nucleotidase (dTMP), EC 3.1.3.35, 3.1.3.5, 3.1.3.89
   dTMP + Water → hydrogenphosphate + Thymidine  (cytosol)
   Genes: g.23117.CDS.2450

Genes: g.23117.CDS.1191, g.23117.CDS.499, g.23117.CDS.3952, g.23117.CDS.1964, g.23117.CDS.855, g.23117.CDS.1671, g.23117.CDS.1696, g.23117.CDS.2450, g.23117.CDS.1065, g.23117.CDS.777, g.23117.CDS.72

Subsystem: Pyrimidine catabolism